One subsystem of mutant_pgi (IdunBurgos/SteadierCom-Case-Studies), a genome-scale metabolic model of an organism or community that the file does not name: 23 reactions and 36 genes.
The model file names no subsystems; reactions are grouped by the subsystem or pathway that their identifiers have in BiGG, VMH, KEGG or MetaCyc, so a group may be only a fragment of its pathway.

reaction | equation | compartment | EC | gene rule | PMID
Enolase | D-Glycerate 2-phosphate <-> H2O + Phosphoenolpyruvate | cytosol | 4.2.1.11 | eno | -
Pyruvate kinase | ADP + H+ + Phosphoenolpyruvate -> ATP + Pyruvate | cytosol | 2.7.1.40 | pykA or pykF | -
Phosphoenolpyruvate synthase | ATP + H2O + Pyruvate -> AMP + 2 H+ + Phosphoenolpyruvate + Phosphate | cytosol | 2.7.9.2 | ppsA | -
Pyruvate dehydrogenase | CoA + NAD+ + Pyruvate -> Acetyl-CoA + CO2 + NADH | cytosol | 1.8.1.4, 1.2.1.51, 1.2.4.1, 2.3.1.12 | aceF and lpd and aceE | -
Glucose-1-phosphatase | D-Glucose 1-phosphate + H2O -> D-Glucose + Phosphate | periplasm | 3.1.3.10 | agp or phoA | -
Phosphoglycerate mutase | D-Glycerate 2-phosphate <-> 3-Phospho-D-glycerate | cytosol | 5.4.2.1, 5.4.2.11, 5.4.2.12 | gpmA or gpmM | -
Phosphoglycerate kinase | 3-Phospho-D-glycerate + ATP <-> 3-Phospho-D-glyceroyl phosphate + ADP | cytosol | 2.7.2.3 | pgk | -
Glyceraldehyde-3-phosphate dehydrogenase | Glyceraldehyde 3-phosphate + NAD+ + Phosphate <-> 3-Phospho-D-glyceroyl phosphate + H+ + NADH | cytosol | 1.2.1.12, 1.2.1.59 | gapA | -
Fructose-bisphosphatase | D-Fructose 1,6-bisphosphate + H2O -> D-Fructose 6-phosphate + Phosphate | cytosol | 3.1.3.11 | fbp or glpX or yggF or yidA | -
Fructose 6-phosphate aldolase | D-Fructose 6-phosphate <-> Dihydroxyacetone + Glyceraldehyde 3-phosphate | cytosol | 4.1.2 | fsaA or fsaB | -
Fructose-bisphosphate aldolase | D-Fructose 1,6-bisphosphate <-> Dihydroxyacetone phosphate + Glyceraldehyde 3-phosphate | cytosol | 4.1.2.13 | fbaA or fbaB | -
Triose-phosphate isomerase | Dihydroxyacetone phosphate <-> Glyceraldehyde 3-phosphate | cytosol | 5.3.1.1 | tpiA | -
Phosphofructokinase | ATP + D-Fructose 6-phosphate -> ADP + D-Fructose 1,6-bisphosphate + H+ | cytosol | 2.7.1.11 | pfkA or pfkB | -
Glucose-1-phosphate adenylyltransferase | ATP + D-Glucose 1-phosphate + H+ -> ADPglucose + Diphosphate | cytosol | 2.7.7.27 | glgC | -
Glycogen synthase (ADPGlc) | ADPglucose -> ADP + Glycogen + H+ | cytosol | 2.4.1.21 | glgA | -
Glycogen phosphorylase | Glycogen + Phosphate -> D-Glucose 1-phosphate | cytosol | - | glgP or malP | -
Glucose-1-phosphatase | D-Glucose 1-phosphate + H2O -> D-Glucose + Phosphate | cytosol | 3.1.3.10 | yfbT or yihX or yidA | -
Hexokinase (D-glucose:ATP) | ATP + D-Glucose -> ADP + D-Glucose 6-phosphate + H+ | cytosol | 2.7.1.1, 2.7.1.2 | glk | -
Glucose-6-phosphate isomerase | D-Glucose 6-phosphate -> D-Fructose 6-phosphate | cytosol | 5.3.1.9 | pgi | - Closed in the default model.
Glucose-6-phosphate phosphatase | D-Glucose 6-phosphate + H2O -> D-Glucose + Phosphate | cytosol | 3.1.3.9, 3.1.3.58 | ybiV or yigL or yfbT | -
1,4-alpha-glucan branching enzyme (glycogen -> bglycogen) | Glycogen -> Branching glycogen | cytosol | 2.4.1.18 | glgB | -
Glycogen phosphorylase | Branching glycogen + Phosphate -> D-Glucose 1-phosphate | cytosol | 2.4.1.1 | malP or glgP | -
Glycogen debranching enzyme (bglycogen -> glycogen) | Branching glycogen -> Glycogen | cytosol | 2.4.1.18 | glgX | -

Subsystem: Glycolysis / Gluconeogenesis